Glycerolipid metabolism in an organism or community that the file does not name
Subsystem of bin39_SPAdes_re-assembly_contigs.fa_assembly.RAST.mdl (vicru93/Community-scale-metabolic-modelling-in-AD), a genome-scale metabolic model of an organism or community that the file does not name. It holds 3 reactions and 8 genes.
The model file names no subsystems; reactions are grouped by the subsystem or pathway that their identifiers have in BiGG, VMH, KEGG or MetaCyc, so a group may be only a fragment of its pathway.

- NAD + Glycerol <=> NADH + H+ + Glycerone in the cytosol. glycerol:NAD+ 2-oxidoreductase (EC 1.1.1.6), encoded by bin39_SPAdes_re-assembly_contigs.fa_assembly.RAST.CDS.640_mRNA and bin39_SPAdes_re-assembly_contigs.fa_assembly.RAST.CDS.993_mRNA and bin39_SPAdes_re-assembly_contigs.fa_assembly.RAST.CDS.993 and bin39_SPAdes_re-assembly_contigs.fa_assembly.RAST.CDS.640. Rhea 13772; KEGG R01034; MetaNetX MNXR100326.
- ATP + Glycerol => ADP + H+ + Glycerol-3-phosphate in the cytosol. ATP:glycerol 3-phosphotransferase (EC 2.7.1.30), encoded by bin39_SPAdes_re-assembly_contigs.fa_assembly.RAST.CDS.970 and bin39_SPAdes_re-assembly_contigs.fa_assembly.RAST.CDS.970_mRNA. Rhea 21647; KEGG R00847; MetaNetX MNXR100348.
- H2O + NAD + D-Glyceraldehyde => NADH + 2 H+ + Glycerate in the cytosol. D-Glyceraldehyde:NAD+ oxidoreductase (EC 1.2.1.3), encoded by bin39_SPAdes_re-assembly_contigs.fa_assembly.RAST.CDS.5_mRNA and bin39_SPAdes_re-assembly_contigs.fa_assembly.RAST.CDS.5. Rhea 30786, 30784; KEGG R01752; MetaNetX MNXR100310, MNXR141907.